AGORA 1.03 Hafnia alvei BIDMC 31: Fatty acid synthesis
Organism: Hafnia alvei BIDMC 31
147 reactions and 21 genes.

reaction | equation | compartment | EC | gene rule | PMID
3HAD121: 3-hydroxyacyl-[acyl-carrier-protein] dehydratase (n-C12:1) | (R)-3-hydroxy-cis-dodec-5-enoyl-[acyl-carrier protein] => H2O + trans-3-cis-5-dodecenoyl-[acyl-carrier protein] | cytosol | 4.2.1.61 | - | -
EAR121x: enoyl-[acyl-carrier-protein] reductase (NADH) (n-C12:1) | H+ + NADH + trans-3-cis-5-dodecenoyl-[acyl-carrier protein] => cis-dodec-5-enoyl-[acyl-carrier protein] (n-C12:1) + NAD+ | cytosol | 1.3.1.9 | - | -
3OAS141: 3-oxoacyl-[acyl-carrier-protein] synthase (n-C14:1) | cis-dodec-5-enoyl-[acyl-carrier protein] (n-C12:1) + H+ + Malonyl-[acyl-carrier protein] => 3-oxo-cis-myristol-7-eoyl-[acyl-carrier protein] + acyl carrier protein + CO2 | cytosol | 2.3.1.41 | - | -
AACPS7: acyl-[acyl-carrier-protein] synthetase  (n-C12:0) | acyl carrier protein + ATP + laurate => AMP + Dodecanoyl-ACP (n-C12:0ACP) + Diphosphate | cytosol | 6.2.1. | - | -
3OAS140: 3-oxoacyl-[acyl-carrier-protein] synthase (n-C14:0) | Dodecanoyl-ACP (n-C12:0ACP) + H+ + Malonyl-[acyl-carrier protein] => 3-Oxotetradecanoyl-[acyl-carrier protein] + acyl carrier protein + CO2 | cytosol | 2.3.1.86 | (g.209992.CDS.1624 and (g.209992.CDS.1079 or g.209992.CDS.1313)) or g.209992.CDS.2012 | -
3OAR140: 3-oxoacyl-[acyl-carrier-protein] reductase (n-C14:0) | 3-Oxotetradecanoyl-[acyl-carrier protein] + H+ + NADPH <=> (R)-3-Hydroxytetradecanoyl-[acyl-carrier protein] + NADP+ | cytosol | 1.1.1.100, 2.3.1.-, 2.3.1.85 | g.209992.CDS.1264 or g.209992.CDS.1621 or g.209992.CDS.883 or g.209992.CDS.1769 or g.209992.CDS.1467 or g.209992.CDS.154 or g.209992.CDS.4627 | -
3HAD140: 3-hydroxyacyl-[acyl-carrier-protein] dehydratase (n-C14:0) | (R)-3-Hydroxytetradecanoyl-[acyl-carrier protein] => H2O + trans-Tetradec-2-enoyl-[acyl-carrier protein] | cytosol | 2.3.1.-, 2.3.1.85, 2.3.1.86 | g.209992.CDS.1560 or g.209992.CDS.75 | -
EAR140x: enoyl-[acyl-carrier-protein] reductase (NADH) (n-C14:0) | H+ + NADH + trans-Tetradec-2-enoyl-[acyl-carrier protein] => Myristoyl-ACP (n-C14:0ACP) + NAD+ | cytosol | 2.3.1.- | g.209992.CDS.1603 | -
3OAS160: 3-oxoacyl-[acyl-carrier-protein] synthase (n-C16:0) | H+ + Malonyl-[acyl-carrier protein] + Myristoyl-ACP (n-C14:0ACP) => 3-Oxohexadecanoyl-[acyl-carrier protein] + acyl carrier protein + CO2 | cytosol | 2.3.1.86 | ((g.209992.CDS.1313 or g.209992.CDS.1079) and g.209992.CDS.1624) or g.209992.CDS.2012 | -
3OAR160: 3-oxoacyl-[acyl-carrier-protein] reductase (n-C16:0) | 3-Oxohexadecanoyl-[acyl-carrier protein] + H+ + NADPH <=> R-3-hydroxypalmitoyl-[acyl-carrier protein] + NADP+ | cytosol | 1.1.1.100, 2.3.1.-, 2.3.1.85 | g.209992.CDS.1467 or g.209992.CDS.154 or g.209992.CDS.4627 or g.209992.CDS.1621 or g.209992.CDS.1264 or g.209992.CDS.1769 or g.209992.CDS.883 | -
3HAD160: 3-hydroxyacyl-[acyl-carrier-protein] dehydratase (n-C16:0) | R-3-hydroxypalmitoyl-[acyl-carrier protein] => H2O + trans-Hexadec-2-enoyl-[acyl-carrier protein] | cytosol | 2.3.1.-, 2.3.1.85, 2.3.1.86 | g.209992.CDS.1560 or g.209992.CDS.75 | -
EAR160x: enoyl-[acyl-carrier-protein] reductase (NADH) (n-C16:0) | H+ + NADH + trans-Hexadec-2-enoyl-[acyl-carrier protein] => NAD+ + Palmitoyl-ACP (n-C16:0ACP) | cytosol | 1.3.1.9 | g.209992.CDS.1603 | -
3OAS180: 3-oxoacyl-[acyl-carrier-protein] synthase (n-C18:0) | H+ + Malonyl-[acyl-carrier protein] + Palmitoyl-ACP (n-C16:0ACP) => 3-Oxooctadecanoyl-[acyl-carrier protein] + acyl carrier protein + CO2 | cytosol | 2.3.1.41 | (g.209992.CDS.1079 or g.209992.CDS.1313) and g.209992.CDS.1624 | -
3OAR180: 3-oxoacyl-[acyl-carrier-protein] reductase (n-C18:0) | 3-Oxooctadecanoyl-[acyl-carrier protein] + H+ + NADPH <=> (R)-3-Hydroxyoctadecanoyl-[acyl-carrier protein] + NADP+ | cytosol | 1.1.1.100 | g.209992.CDS.1467 or g.209992.CDS.154 or g.209992.CDS.4627 or g.209992.CDS.883 or g.209992.CDS.1769 or g.209992.CDS.1621 or g.209992.CDS.1264 | -
3HAD180: 3-hydroxyacyl-[acyl-carrier-protein] dehydratase (n-C18:0) | (R)-3-Hydroxyoctadecanoyl-[acyl-carrier protein] => H2O + trans-octadec-2-enoyl-[acyl-carrier protein] | cytosol | 2.3.1.-, 4.2.1.-, 4.2.1.61 | g.209992.CDS.75 | -
EAR180x: enoyl-[acyl-carrier-protein] reductase (NADH) (n-C18:0) | H+ + NADH + trans-octadec-2-enoyl-[acyl-carrier protein] => NAD+ + Octadecanoyl-ACP (n-C18:0ACP) | cytosol | 1.3.1.9 | g.209992.CDS.1603 | -
KAS_HP: 3-hydroxy-palmetoyl-ACP synthesis | 2 H+ + Malonyl-[acyl-carrier protein] + Myristoyl-ACP (n-C14:0ACP) + NADPH => R-3-hydroxypalmitoyl-[acyl-carrier protein] + acyl carrier protein + CO2 + NADP+ | cytosol | - | - | -
3HAD141: 3-hydroxyacyl-[acyl-carrier-protein] dehydratase (n-C14:1) | (R)-3-hydroxy-cis-myristol-7-eoyl-[acyl-carrier protein] => H2O + trans-3-cis-7-myristoleoyl-[acyl-carrier protein] | cytosol | 4.2.1.61 | - | -
EAR141x: enoyl-[acyl-carrier-protein] reductase (NADH) (n-C14:1) | H+ + NADH + trans-3-cis-7-myristoleoyl-[acyl-carrier protein] => NAD+ + cis-tetradec-7-enoyl-[acyl-carrier protein] (n-C14:1) | cytosol | 1.3.1.9 | - | -
3OAS161: 3-oxoacyl-[acyl-carrier-protein] synthase (n-C16:1) | H+ + Malonyl-[acyl-carrier protein] + cis-tetradec-7-enoyl-[acyl-carrier protein] (n-C14:1) => 3-oxo-cis-palm-9-eoyl-[acyl-carrier protein] + acyl carrier protein + CO2 | cytosol | 2.3.1.41 | - | -
3HAD161: 3-hydroxyacyl-[acyl-carrier-protein] dehydratase (n-C16:1) | (R)-3-hydroxy-cis-palm-9-eoyl-[acyl-carrier protein] => H2O + trans-3-cis-9-palmitoleoyl-[acyl-carrier protein] | cytosol | 4.2.1.61 | - | -
EAR161x: enoyl-[acyl-carrier-protein] reductase (NADH) (n-C16:1) | H+ + NADH + trans-3-cis-9-palmitoleoyl-[acyl-carrier protein] => cis-hexadec-9-enoyl-[acyl-carrier protein] (n-C16:1) + NAD+ | cytosol | 1.3.1.9 | - | -
3OAS181: 3-oxoacyl-[acyl-carrier-protein] synthase (n-C18:1) | H+ + cis-hexadec-9-enoyl-[acyl-carrier protein] (n-C16:1) + Malonyl-[acyl-carrier protein] => 3-oxo-cis-vacc-11-enoyl-[acyl-carrier protein] + acyl carrier protein + CO2 | cytosol | 2.3.1.179 | - | -
3HAD181: 3-hydroxyacyl-[acyl-carrier-protein] dehydratase (n-C18:1) | (R)-3-hydroxy-cis-vacc-11-enoyl-[acyl-carrier protein] => H2O + trans-3-cis-11-vacceoyl-[acyl-carrier protein] | cytosol | 4.2.1.61 | - | -
EAR181x: enoyl-[acyl-carrier-protein] reductase (NADH) (n-C18:1) | H+ + NADH + trans-3-cis-11-vacceoyl-[acyl-carrier protein] => NAD+ + cis-octadec-11-enoyl-[acyl-carrier protein] (n-C18:1) | cytosol | 1.3.1.9 | - | -
3OAS121: 3-oxoacyl-[acyl-carrier-protein] synthase (n-C12:1) | cis-dec-3-enoyl-[acyl-carrier protein] (n-C10:1) + H+ + Malonyl-[acyl-carrier protein] => 3-oxo-cis-dodec-5-enoyl-[acyl-carrier protein] + acyl carrier protein + CO2 | cytosol | 2.3.1.41 | - | -
3OAS2M3: 2-methylpropionyl-ACPmalonyl-[acyl-carrier-protein] C-acyltransferase (decarboxylating) | 2-methylpropionyl-ACP,isobutyryl-ACP + H+ + Malonyl-[acyl-carrier protein] => 4-methyl-3-oxo-pentanoyl-ACP + acyl carrier protein + CO2 | cytosol | - | g.209992.CDS.1624 and (g.209992.CDS.1313 or g.209992.CDS.1079) | -
3OAR4M5: 4-methyl-3-oxo-pentanoyl-ACPNADP+ oxidoreductase | 4-methyl-3-oxo-pentanoyl-ACP + H+ + NADPH <=> 4-methyl-3-hydroxy-pentanoyl-ACP + NADP+ | cytosol | - | g.209992.CDS.1769 or g.209992.CDS.883 or g.209992.CDS.1264 or g.209992.CDS.1621 or g.209992.CDS.4627 or g.209992.CDS.1467 or g.209992.CDS.154 | -
3HAD4M5: 4-methyl-3-hydroxy-pentanoyl-ACP hydro-lyase | 4-methyl-3-hydroxy-pentanoyl-ACP => 4-methyl-trans-pent-2-enoyl-ACP + H2O | cytosol | - | g.209992.CDS.75 | -
EAR4M5x: 4-methyl-trans-pent-2-enoyl-ACPNAD+ oxidoreductase (A-specific) | 4-methyl-trans-pent-2-enoyl-ACP + H+ + NADH => 4-methyl-pentanoyl-ACP + NAD+ | cytosol | - | g.209992.CDS.1603 | -
3OAS4M5: 4-methyl-pentanoyl-ACPmalonyl-[acyl-carrier-protein] C-acyltransferase (decarboxylating) | 4-methyl-pentanoyl-ACP + H+ + Malonyl-[acyl-carrier protein] => 6-methyl-3-oxo-heptanoyl-ACP + acyl carrier protein + CO2 | cytosol | - | (g.209992.CDS.1313 or g.209992.CDS.1079) and g.209992.CDS.1624 | -
3OAR6M7: 6-methyl-3-oxo-heptanoyl-ACPNADP+ oxidoreductase | 6-methyl-3-oxo-heptanoyl-ACP + H+ + NADPH <=> 6-methyl-3-hydroxy-heptanoyl-ACP + NADP+ | cytosol | - | g.209992.CDS.1467 or g.209992.CDS.4627 or g.209992.CDS.154 or g.209992.CDS.1621 or g.209992.CDS.1264 or g.209992.CDS.883 or g.209992.CDS.1769 | -
3HAD6M7: 6-methyl-3-hydroxy-heptanoyl-ACP hydro-lyase | 6-methyl-3-hydroxy-heptanoyl-ACP => 6-methyl-trans-hept-2-enoyl-ACP + H2O | cytosol | - | g.209992.CDS.75 | -
EAR6M7x: 6-methyl-trans-hept-2-enoyl-ACPNAD+ oxidoreductase (A-specific) | 6-methyl-trans-hept-2-enoyl-ACP + H+ + NADH => 6-methyl-heptanoyl-ACP + NAD+ | cytosol | - | g.209992.CDS.1603 | -
3OAS6M7: 6-methyl-heptanoyl-ACPmalonyl-[acyl-carrier-protein] C-acyltransferase (decarboxylating) | 6-methyl-heptanoyl-ACP + H+ + Malonyl-[acyl-carrier protein] => 8-methyl-3-oxo-nonanoyl-ACP + acyl carrier protein + CO2 | cytosol | - | g.209992.CDS.1624 and (g.209992.CDS.1313 or g.209992.CDS.1079) | -
3OAR8M9: 8-methyl-3-oxo-nonanoyl-ACPNADP+ oxidoreductase | 8-methyl-3-oxo-nonanoyl-ACP + H+ + NADPH <=> 8-methyl-3-hydroxy-nonanoyl-ACP + NADP+ | cytosol | - | g.209992.CDS.1467 or g.209992.CDS.154 or g.209992.CDS.4627 or g.209992.CDS.883 or g.209992.CDS.1769 or g.209992.CDS.1264 or g.209992.CDS.1621 | -
3HAD8M9: 8-methyl-3-hydroxy-nonanoyl-ACP hydro-lyase | 8-methyl-3-hydroxy-nonanoyl-ACP => 8-methyl-trans-non-2-enoyl-ACP + H2O | cytosol | - | g.209992.CDS.75 | -
EAR8M9x: 8-methyl-trans-non-2-enoyl-ACPNAD+ oxidoreductase (A-specific) | 8-methyl-trans-non-2-enoyl-ACP + H+ + NADH => 8-methyl-nonanoyl-ACP + NAD+ | cytosol | - | g.209992.CDS.1603 | -
3OAS8M9: 8-methyl-nonanoyl-ACPmalonyl-[acyl-carrier-protein] C-acyltransferase (decarboxylating) | 8-methyl-nonanoyl-ACP + H+ + Malonyl-[acyl-carrier protein] => 10-methyl-3-oxo-undecanoyl-ACP + acyl carrier protein + CO2 | cytosol | - | g.209992.CDS.1624 and (g.209992.CDS.1079 or g.209992.CDS.1313) | -
3OAR10M11: 10-methyl-3-oxo-undecanoyl-ACPNADP+ oxidoreductase | 10-methyl-3-oxo-undecanoyl-ACP + H+ + NADPH <=> 10-methyl-3-hydroxy-undecanoyl-ACP + NADP+ | cytosol | - | g.209992.CDS.1769 or g.209992.CDS.883 or g.209992.CDS.1264 or g.209992.CDS.1621 or g.209992.CDS.1467 or g.209992.CDS.4627 or g.209992.CDS.154 | -
3HAD10M11: 10-methyl-3-hydroxy-undecanoyl-ACP hydro-lyase | 10-methyl-3-hydroxy-undecanoyl-ACP => 10-methyl-trans-undec-2-enoyl-ACP + H2O | cytosol | - | g.209992.CDS.75 | -
EAR10M11x: 10-methyl-trans-undec-2-enoyl-ACPNAD+ oxidoreductase (A-specific) | 10-methyl-trans-undec-2-enoyl-ACP + H+ + NADH => 10-methyl-undecanoyl-ACP + NAD+ | cytosol | - | g.209992.CDS.1603 | -
3OAS10M11: 10-methyl-undecanoyl-ACPmalonyl-[acyl-carrier-protein] C-acyltransferase (decarboxylating) | 10-methyl-undecanoyl-ACP + H+ + Malonyl-[acyl-carrier protein] => 12-methyl-3-oxo-tridecanoyl-ACP + acyl carrier protein + CO2 | cytosol | - | (g.209992.CDS.1313 or g.209992.CDS.1079) and g.209992.CDS.1624 | -
3OAR12M13: 12-methyl-3-oxo-tridecanoyl-ACPNADP+ oxidoreductase | 12-methyl-3-oxo-tridecanoyl-ACP + H+ + NADPH <=> 12-methyl-3-hydroxy-tridecanoyl-ACP + NADP+ | cytosol | - | g.209992.CDS.1769 or g.209992.CDS.883 or g.209992.CDS.1621 or g.209992.CDS.1264 or g.209992.CDS.1467 or g.209992.CDS.154 or g.209992.CDS.4627 | -
3HAD12M13: 12-methyl-3-hydroxy-tridecanoyl-ACP hydro-lyase | 12-methyl-3-hydroxy-tridecanoyl-ACP => 12-methyl-trans-tridec-2-enoyl-ACP + H2O | cytosol | - | g.209992.CDS.75 | -
EAR12M13x: 12-methyl-trans-tridec-2-enoyl-ACPNAD+ oxidoreductase (A-specific) | 12-methyl-trans-tridec-2-enoyl-ACP + H+ + NADH => 12-methyl-tridecanoyl-ACP + NAD+ | cytosol | - | g.209992.CDS.1603 | -
3OAS12M13: 12-methyl-tridecanoyl-ACPmalonyl-[acyl-carrier-protein] C-acyltransferase (decarboxylating) | 12-methyl-tridecanoyl-ACP + H+ + Malonyl-[acyl-carrier protein] => 14-methyl-3-oxo-pentadecanoyl-ACP + acyl carrier protein + CO2 | cytosol | - | (g.209992.CDS.1079 or g.209992.CDS.1313) and g.209992.CDS.1624 | -
3OAR14M15: 14-methyl-3-oxo-pentadecanoyl-ACPNADP+ oxidoreductase | 14-methyl-3-oxo-pentadecanoyl-ACP + H+ + NADPH <=> 14-methyl-3-hydroxy-pentadecanoyl-ACP + NADP+ | cytosol | - | g.209992.CDS.1621 or g.209992.CDS.1264 or g.209992.CDS.883 or g.209992.CDS.1769 or g.209992.CDS.1467 or g.209992.CDS.4627 or g.209992.CDS.154 | -
3HAD14M15: 14-methyl-3-hydroxy-pentadecanoyl-ACP hydro-lyase | 14-methyl-3-hydroxy-pentadecanoyl-ACP => 14-methyl-trans-pentadec-2-enoyl-ACP + H2O | cytosol | - | g.209992.CDS.75 | -
EAR14M15x: 14-methyl-trans-pentadec-2-enoyl-ACPNAD+ oxidoreductase (A-specific) | 14-methyl-trans-pentadec-2-enoyl-ACP + H+ + NADH => 14-methyl-pentadecanoyl-ACP + NAD+ | cytosol | - | g.209992.CDS.1603 | -
3OAS3M4: 3-methylbutanoyl-ACPmalonyl-[acyl-carrier-protein] C-acyltransferase (decarboxylating) | 3-methylbutanoyl-ACP,isovaleryl-ACP + H+ + Malonyl-[acyl-carrier protein] => 5-methyl-3-oxo-hexanoyl-ACP + acyl carrier protein + CO2 | cytosol | - | g.209992.CDS.1624 and (g.209992.CDS.1079 or g.209992.CDS.1313) | -
3OAR5M6: 5-methyl-3-oxo-hexanoyl-ACPNADP+ oxidoreductase | 5-methyl-3-oxo-hexanoyl-ACP + H+ + NADPH <=> 5-methyl-3-hydroxy-hexanoyl-ACP + NADP+ | cytosol | - | g.209992.CDS.1769 or g.209992.CDS.883 or g.209992.CDS.1264 or g.209992.CDS.1621 or g.209992.CDS.4627 or g.209992.CDS.1467 or g.209992.CDS.154 | -
3HAD5M6: 5-methyl-3-hydroxy-hexanoyl-ACP hydro-lyase | 5-methyl-3-hydroxy-hexanoyl-ACP => 5-methyl-trans-hex-2-enoyl-ACP + H2O | cytosol | - | g.209992.CDS.75 | -
EAR5M6x: 5-methyl-trans-hex-2-enoyl-ACPNAD+ oxidoreductase (A-specific) | 5-methyl-trans-hex-2-enoyl-ACP + H+ + NADH => 5-methyl-hexanoyl-ACP + NAD+ | cytosol | - | g.209992.CDS.1603 | -
3OAS5M6: 5-methyl-hexanoyl-ACPmalonyl-[acyl-carrier-protein] C-acyltransferase (decarboxylating) | 5-methyl-hexanoyl-ACP + H+ + Malonyl-[acyl-carrier protein] => 7-methyl-3-oxo-octanoyl-ACP + acyl carrier protein + CO2 | cytosol | - | (g.209992.CDS.1313 or g.209992.CDS.1079) and g.209992.CDS.1624 | -
3OAR7M8: 7-methyl-3-oxo-octanoyl-ACPNADP+ oxidoreductase | 7-methyl-3-oxo-octanoyl-ACP + H+ + NADPH <=> 7-methyl-3-hydroxy-octanoyl-ACP + NADP+ | cytosol | - | g.209992.CDS.1264 or g.209992.CDS.1621 or g.209992.CDS.883 or g.209992.CDS.1769 or g.209992.CDS.1467 or g.209992.CDS.154 or g.209992.CDS.4627 | -
3HAD7M8: 7-methyl-3-hydroxy-octanoyl-ACP hydro-lyase | 7-methyl-3-hydroxy-octanoyl-ACP => 7-methyl-trans-oct-2-enoyl-ACP + H2O | cytosol | - | g.209992.CDS.75 | -
EAR7M8x: 7-methyl-trans-oct-2-enoyl-ACPNAD+ oxidoreductase (A-specific) | 7-methyl-trans-oct-2-enoyl-ACP + H+ + NADH => 7-methyl-octanoyl-ACP + NAD+ | cytosol | - | g.209992.CDS.1603 | -
3OAS7M8: 7-methyl-octanoyl-ACPmalonyl-[acyl-carrier-protein] C-acyltransferase (decarboxylating) | 7-methyl-octanoyl-ACP + H+ + Malonyl-[acyl-carrier protein] => 9-methyl-3-oxo-decanoyl-ACP + acyl carrier protein + CO2 | cytosol | - | g.209992.CDS.1624 and (g.209992.CDS.1079 or g.209992.CDS.1313) | -
3OAR9M10: 9-methyl-3-oxo-decanoyl-ACPNADP+ oxidoreductase | 9-methyl-3-oxo-decanoyl-ACP + H+ + NADPH <=> 9-methyl-3-hydroxy-decanoyl-ACP + NADP+ | cytosol | - | g.209992.CDS.4627 or g.209992.CDS.1467 or g.209992.CDS.154 or g.209992.CDS.1621 or g.209992.CDS.1264 or g.209992.CDS.1769 or g.209992.CDS.883 | -
3HAD9M10: 9-methyl-3-hydroxy-decanoyl-ACP hydro-lyase | 9-methyl-3-hydroxy-decanoyl-ACP => 9-methyl-trans-dec-2-enoyl-ACP + H2O | cytosol | - | g.209992.CDS.75 | -
EAR9M10x: 9-methyl-trans-dec-2-enoyl-ACPNAD+ oxidoreductase (A-specific) | 9-methyl-trans-dec-2-enoyl-ACP + H+ + NADH => 9-methyl-decanoyl-ACP + NAD+ | cytosol | - | g.209992.CDS.1603 | -
3OAS9M10: 9-methyl-decanoyl-ACPmalonyl-[acyl-carrier-protein] C-acyltransferase (decarboxylating) | 9-methyl-decanoyl-ACP + H+ + Malonyl-[acyl-carrier protein] => 11-methyl-3-oxo-dodecanoyl-ACP + acyl carrier protein + CO2 | cytosol | - | g.209992.CDS.1624 and (g.209992.CDS.1079 or g.209992.CDS.1313) | -
3OAR11M12: 11-methyl-3-oxo-dodecanoyl-ACPNADP+ oxidoreductase | 11-methyl-3-oxo-dodecanoyl-ACP + H+ + NADPH <=> 11-methyl-3-hydroxy-dodecanoyl-ACP + NADP+ | cytosol | - | g.209992.CDS.1467 or g.209992.CDS.4627 or g.209992.CDS.154 or g.209992.CDS.1264 or g.209992.CDS.1621 or g.209992.CDS.883 or g.209992.CDS.1769 | -
3HAD11M12: 11-methyl-3-hydroxy-dodecanoyl-ACP hydro-lyase | 11-methyl-3-hydroxy-dodecanoyl-ACP => 11-methyl-trans-dodec-2-enoyl-ACP + H2O | cytosol | - | g.209992.CDS.75 | -
EAR11M12x: 11-methyl-trans-dodec-2-enoyl-ACPNAD+ oxidoreductase (A-specific) | 11-methyl-trans-dodec-2-enoyl-ACP + H+ + NADH => 11-methyl-dodecanoyl-ACP + NAD+ | cytosol | - | g.209992.CDS.1603 | -
3OAS11M12: 11-methyl-dodecanoyl-ACPmalonyl-[acyl-carrier-protein] C-acyltransferase (decarboxylating) | 11-methyl-dodecanoyl-ACP + H+ + Malonyl-[acyl-carrier protein] => 13-methyl-3-oxo-tetra-decanoyl-ACP + acyl carrier protein + CO2 | cytosol | - | g.209992.CDS.1624 and (g.209992.CDS.1079 or g.209992.CDS.1313) | -
3OAR13M14: 13-methyl-3-oxo-tetra-decanoyl-ACPNADP+ oxidoreductase | 13-methyl-3-oxo-tetra-decanoyl-ACP + H+ + NADPH <=> 13-methyl-3-hydroxy-tetra-decanoyl-ACP + NADP+ | cytosol | - | g.209992.CDS.4627 or g.209992.CDS.1467 or g.209992.CDS.154 or g.209992.CDS.1769 or g.209992.CDS.883 or g.209992.CDS.1264 or g.209992.CDS.1621 | -
3HAD13M14: 13-methyl-3-hydroxy-tetra-decanoyl-ACP hydro-lyase | 13-methyl-3-hydroxy-tetra-decanoyl-ACP => 13-methyl-trans-tetra-dec-2-enoyl-ACP + H2O | cytosol | - | g.209992.CDS.75 | -
EAR13M14x: 13-methyl-trans-tetra-dec-2-enoyl-ACPNAD+ oxidoreductase (A-specific) | 13-methyl-trans-tetra-dec-2-enoyl-ACP + H+ + NADH => 13-methyl-tetra-decanoyl-ACP + NAD+ | cytosol | - | g.209992.CDS.1603 | -
3OAS13M14: 13-methyl-tetra-decanoyl-ACPmalonyl-[acyl-carrier-protein] C-acyltransferase (decarboxylating) | 13-methyl-tetra-decanoyl-ACP + H+ + Malonyl-[acyl-carrier protein] => 15-methyl-3-oxo-hexa-decanoyl-ACP + acyl carrier protein + CO2 | cytosol | - | (g.209992.CDS.1313 or g.209992.CDS.1079) and g.209992.CDS.1624 | -
3OAR15M16: 15-methyl-3-oxo-hexa-decanoyl-ACPNADP+ oxidoreductase | 15-methyl-3-oxo-hexa-decanoyl-ACP + H+ + NADPH <=> 15-methyl-3-hydroxy-hexa-decanoyl-ACP + NADP+ | cytosol | - | g.209992.CDS.883 or g.209992.CDS.1769 or g.209992.CDS.1621 or g.209992.CDS.1264 or g.209992.CDS.4627 or g.209992.CDS.1467 or g.209992.CDS.154 | -
3HAD15M16: 15-methyl-3-hydroxy-hexa-decanoyl-ACP hydro-lyase | 15-methyl-3-hydroxy-hexa-decanoyl-ACP => 15-methyl-trans-hexa-dec-2-enoyl-ACP + H2O | cytosol | - | g.209992.CDS.75 | -
EAR15M16x: 15-methyl-trans-hexa-dec-2-enoyl-ACPNAD+ oxidoreductase (A-specific) | 15-methyl-trans-hexa-dec-2-enoyl-ACP + H+ + NADH => 15-methyl-hexa-decanoyl-ACP + NAD+ | cytosol | - | g.209992.CDS.1603 | -
3OAS4M3O6: 4-methyl-3-oxo-hexanoyl-ACPmalonyl-[acyl-carrier-protein] C-acyltransferase (decarboxylating) | 2-methylbutanoyl-ACP,2-methylbutyryl-ACP + H+ + Malonyl-[acyl-carrier protein] => 4-methyl-3-oxo-hexanoyl-ACP + acyl carrier protein + CO2 | cytosol | - | (g.209992.CDS.1313 or g.209992.CDS.1079) and g.209992.CDS.1624 | -
3OAR4M6: 4-methyl-3-oxo-hexanoyl-ACPNADP+ oxidoreductase | 4-methyl-3-oxo-hexanoyl-ACP + H+ + NADPH <=> 4-methyl-3-hydroxy-hexanoyl-ACP + NADP+ | cytosol | - | g.209992.CDS.1769 or g.209992.CDS.883 or g.209992.CDS.1264 or g.209992.CDS.1621 or g.209992.CDS.4627 or g.209992.CDS.1467 or g.209992.CDS.154 | -
3HAD4M6: 4-methyl-3-hydroxy-hexanoyl-ACP hydro-lyase | 4-methyl-3-hydroxy-hexanoyl-ACP => 4-methyl-trans-hex-2-enoyl-ACP + H2O | cytosol | - | g.209992.CDS.75 | -
EAR4M6x: 4-methyl-trans-hex-2-enoyl-ACPNAD+ oxidoreductase (A-specific) | 4-methyl-trans-hex-2-enoyl-ACP + H+ + NADH => 4-methyl-hexanoyl-ACP + NAD+ | cytosol | - | g.209992.CDS.1603 | -
3OAS4M6: 4-methyl-hexanoyl-ACPmalonyl-[acyl-carrier-protein] C-acyltransferase (decarboxylating) | 4-methyl-hexanoyl-ACP + H+ + Malonyl-[acyl-carrier protein] => 6-methyl-3-oxo-octanoyl-ACP + acyl carrier protein + CO2 | cytosol | - | (g.209992.CDS.1079 or g.209992.CDS.1313) and g.209992.CDS.1624 | -
3OAR6M8: 6-methyl-3-oxo-octanoyl-ACPNADP+ oxidoreductase | 6-methyl-3-oxo-octanoyl-ACP + H+ + NADPH <=> 6-methyl-3-hydroxy-octanoyl-ACP + NADP+ | cytosol | - | g.209992.CDS.883 or g.209992.CDS.1769 or g.209992.CDS.1264 or g.209992.CDS.1621 or g.209992.CDS.1467 or g.209992.CDS.154 or g.209992.CDS.4627 | -
3HAD6M8: 6-methyl-3-hydroxy-octanoyl-ACP hydro-lyase | 6-methyl-3-hydroxy-octanoyl-ACP => 6-methyl-trans-oct-2-enoyl-ACP + H2O | cytosol | - | g.209992.CDS.75 | -
EAR6M8x: 6-methyl-trans-oct-2-enoyl-ACPNAD+ oxidoreductase (A-specific) | 6-methyl-trans-oct-2-enoyl-ACP + H+ + NADH => 6-methyl-octanoyl-ACP + NAD+ | cytosol | - | g.209992.CDS.1603 | -
3OAS6M8: 6-methyl-octanoyl-ACPmalonyl-[acyl-carrier-protein] C-acyltransferase (decarboxylating) | 6-methyl-octanoyl-ACP + H+ + Malonyl-[acyl-carrier protein] => 8-methyl-3-oxo-decanoyl-ACP + acyl carrier protein + CO2 | cytosol | - | g.209992.CDS.1624 and (g.209992.CDS.1313 or g.209992.CDS.1079) | -
3OAR8M10: 8-methyl-3-oxo-decanoyl-ACPNADP+ oxidoreductase | 8-methyl-3-oxo-decanoyl-ACP + H+ + NADPH <=> 8-methyl-3-hydroxy-decanoyl-ACP + NADP+ | cytosol | - | g.209992.CDS.1264 or g.209992.CDS.1621 or g.209992.CDS.883 or g.209992.CDS.1769 or g.209992.CDS.1467 or g.209992.CDS.4627 or g.209992.CDS.154 | -
3HAD8M10: 8-methyl-3-hydroxy-decanoyl-ACP hydro-lyase | 8-methyl-3-hydroxy-decanoyl-ACP => 8-methyl-trans-dec-2-enoyl-ACP + H2O | cytosol | - | g.209992.CDS.75 | -
EAR8M10x: 8-methyl-trans-dec-2-enoyl-ACPNAD+ oxidoreductase (A-specific) | 8-methyl-trans-dec-2-enoyl-ACP + H+ + NADH => 8-methyl-decanoyl-ACP + NAD+ | cytosol | - | g.209992.CDS.1603 | -
3OAS8M10: 8-methyl-decanoyl-ACPmalonyl-[acyl-carrier-protein] C-acyltransferase (decarboxylating) | 8-methyl-decanoyl-ACP + H+ + Malonyl-[acyl-carrier protein] => 10-methyl-3-oxo-dodecanoyl-ACP + acyl carrier protein + CO2 | cytosol | - | g.209992.CDS.1624 and (g.209992.CDS.1313 or g.209992.CDS.1079) | -
3OAR10M12: 10-methyl-3-oxo-dodecanoyl-ACPNADP+ oxidoreductase | 10-methyl-3-oxo-dodecanoyl-ACP + H+ + NADPH <=> 10-methyl-3-hydroxy-dodecanoyl-ACP + NADP+ | cytosol | - | g.209992.CDS.154 or g.209992.CDS.1467 or g.209992.CDS.4627 or g.209992.CDS.1769 or g.209992.CDS.883 or g.209992.CDS.1264 or g.209992.CDS.1621 | -
3HAD10M12: 10-methyl-3-hydroxy-dodecanoyl-ACP hydro-lyase | 10-methyl-3-hydroxy-dodecanoyl-ACP => 10-methyl-trans-dodec-2-enoyl-ACP + H2O | cytosol | - | g.209992.CDS.75 | -
EAR10M12x: 10-methyl-trans-dodec-2-enoyl-ACPNAD+ oxidoreductase (A-specific) | 10-methyl-trans-dodec-2-enoyl-ACP + H+ + NADH => 10-methyl-dodecanoyl-ACP + NAD+ | cytosol | - | g.209992.CDS.1603 | -
3OAS10M12: 10-methyl-dodecanoyl-ACPmalonyl-[acyl-carrier-protein] C-acyltransferase (decarboxylating) | 10-methyl-dodecanoyl-ACP + H+ + Malonyl-[acyl-carrier protein] => 12-methyl-3-oxo-tetra-decanoyl-ACP + acyl carrier protein + CO2 | cytosol | - | g.209992.CDS.1624 and (g.209992.CDS.1079 or g.209992.CDS.1313) | -
3OAR12M14: 12-methyl-3-oxo-tetra-decanoyl-ACPNADP+ oxidoreductase | 12-methyl-3-oxo-tetra-decanoyl-ACP + H+ + NADPH <=> 12-methyl-3-hydroxy-tetra-decanoyl-ACP + NADP+ | cytosol | - | g.209992.CDS.1264 or g.209992.CDS.1621 or g.209992.CDS.1769 or g.209992.CDS.883 or g.209992.CDS.4627 or g.209992.CDS.1467 or g.209992.CDS.154 | -
3HAD12M14: 12-methyl-3-hydroxy-tetra-decanoyl-ACP hydro-lyase | 12-methyl-3-hydroxy-tetra-decanoyl-ACP => 12-methyl-trans-tetra-dec-2-enoyl-ACP + H2O | cytosol | - | g.209992.CDS.75 | -
EAR12M14x: 12-methyl-trans-tetra-dec-2-enoyl-ACPNAD+ oxidoreductase (A-specific) | 12-methyl-trans-tetra-dec-2-enoyl-ACP + H+ + NADH => 12-methyl-tetra-decanoyl-ACP + NAD+ | cytosol | - | g.209992.CDS.1603 | -
3OAS12M14: 12-methyl-tetra-decanoyl-ACPmalonyl-[acyl-carrier-protein] C-acyltransferase (decarboxylating) | 12-methyl-tetra-decanoyl-ACP + H+ + Malonyl-[acyl-carrier protein] => 14-methyl-3-oxo-hexa-decanoyl-ACP + acyl carrier protein + CO2 | cytosol | - | (g.209992.CDS.1313 or g.209992.CDS.1079) and g.209992.CDS.1624 | -
3OAR14M16: 14-methyl-3-oxo-hexa-decanoyl-ACPNADP+ oxidoreductase | 14-methyl-3-oxo-hexa-decanoyl-ACP + H+ + NADPH <=> 14-methyl-3-hydroxy-hexa-decanoyl-ACP + NADP+ | cytosol | - | g.209992.CDS.4627 or g.209992.CDS.1467 or g.209992.CDS.154 or g.209992.CDS.1264 or g.209992.CDS.1621 or g.209992.CDS.883 or g.209992.CDS.1769 | -
3HAD14M16: 14-methyl-3-hydroxy-hexa-decanoyl-ACP hydro-lyase | 14-methyl-3-hydroxy-hexa-decanoyl-ACP => 14-methyl-trans-hexa-dec-2-enoyl-ACP + H2O | cytosol | - | g.209992.CDS.75 | -
EAR14M16x: 14-methyl-trans-hexa-dec-2-enoyl-ACPNAD+ oxidoreductase (A-specific) | 14-methyl-trans-hexa-dec-2-enoyl-ACP + H+ + NADH => 14-methyl-hexa-decanoyl-ACP + NAD+ | cytosol | - | g.209992.CDS.1603 | -
ECOAH12: 3-hydroxyacyl-CoA dehydratase (3-hydroxyisobutyryl-CoA) | 2-Methylprop-2-enoyl-CoA + H2O => (S)-3-Hydroxyisobutyryl-CoA | cytosol | 4.2.1.17 | g.209992.CDS.4618 or g.209992.CDS.2668 | -
ECOAH1R: 3-hydroxyacyl-CoA ((R)-3-hydroxybutanoyl-CoA) | (R)-3-hydroxybutanoyl-CoA(4-) <=> crotonoyl-CoA(4-) + H2O | cytosol | - | g.209992.CDS.4298 | -
ECOAH1: 3-hydroxyacyl-CoA dehydratase (3-hydroxybutanoyl-CoA) | (S)-3-hydroxybutanoyl-CoA(4-) <=> crotonoyl-CoA(4-) + H2O | cytosol | 4.2.1.150, 4.2.1.17, 4.2.1.55 | g.209992.CDS.4618 or g.209992.CDS.2668 | -
ECOAH9: 2-Methylprop-2-enoyl-CoA (2-Methylbut-2-enoyl-CoA) | 2-methylcrotonoyl-CoA(4-) + H2O <=> (2S,3S)-3-hydroxy-2-methylbutanoyl-CoA(4-) | cytosol | - | g.209992.CDS.4618 or g.209992.CDS.2668 | -
HACD9: 3-hydroxyacyl-CoA dehydrogenase (2-Methylacetoacetyl-CoA) | (2S,3S)-3-hydroxy-2-methylbutanoyl-CoA(4-) + NAD+ <=> 2-methylacetoacetyl-CoA(4-) + H+ + NADH | cytosol | 1.1.1.178, 1.1.1.35 | (unknown gene and (g.209992.CDS.2668 or g.209992.CDS.2798 or g.209992.CDS.4618)) or (g.209992.CDS.4618 or g.209992.CDS.2798 or g.209992.CDS.2668) | -
FACOAL140: fatty-acid--CoA ligase (tetradecanoate) | ATP + CoA + tetradecanoate (n-C14:0) <=> AMP + Diphosphate + Tetradecanoyl-CoA (n-C14:0CoA) | cytosol | - | g.209992.CDS.4886 or g.209992.CDS.1793 or g.209992.CDS.2464 | -
FACOAL160: fatty-acid--CoA ligase (hexadecanoate) | ATP + CoA + Hexadecanoate (n-C16:0) <=> AMP + Palmitoyl-CoA (n-C16:0CoA) + Diphosphate | cytosol | 6.2.1.3 | g.209992.CDS.2464 or g.209992.CDS.4886 or g.209992.CDS.1793 | -
FACOAL161: Fatty-Acid- Coenzyme A Ligase (Hexadecenoate) | ATP + CoA + Hexadecenoate (n-C16:1) <=> AMP + Hexadecenoyl-CoA (n-C16:1CoA) + Diphosphate | cytosol | - | g.209992.CDS.1793 or g.209992.CDS.4886 or g.209992.CDS.2464 | -
FACOAL180: fatty-acid--CoA ligase (octadecanoate) | ATP + CoA + octadecanoate (n-C18:0) <=> AMP + Diphosphate + Stearoyl-CoA (n-C18:0CoA) | cytosol | 6.2.1.3 | g.209992.CDS.2464 or g.209992.CDS.4886 or g.209992.CDS.1793 | -
FACOAL181: fatty-acid--CoA ligase (octadecenoate) | ATP + CoA + octadecenoate (n-C18:1) <=> AMP + Octadecenoyl-CoA (n-C18:1CoA) + Diphosphate | cytosol | - | g.209992.CDS.2464 or g.209992.CDS.1793 or g.209992.CDS.4886 | -
FACOALAI15: fatty-acid--CoA ligase (ANTEISO15) | ATP + CoA + Fatty acid (Anteiso-C15:0) <=> fa4coa,Anteiso-C15:0 CoA Anteisopentadecanoyl-CoA + AMP + Diphosphate | cytosol | - | g.209992.CDS.1793 or g.209992.CDS.4886 or g.209992.CDS.2464 | -
FACOALAI17: fatty-acid--CoA ligase (ANTEISO17) | ATP + CoA + Fatty acid (Anteiso-C17:0) <=> fa12coa,Anteiso-C17:0 CoA Anteisoheptadecanoyl-CoA + AMP + Diphosphate | cytosol | - | g.209992.CDS.4886 or g.209992.CDS.1793 or g.209992.CDS.2464 | -
FACOALI14: fatty-acid--CoA ligase (ISO14) | ATP + CoA + Fatty acid (Iso-C14:0) <=> AMP + fa1coa,Iso-C14:0 CoA Isotetradecanoyl-CoA + Diphosphate | cytosol | - | g.209992.CDS.4886 or g.209992.CDS.1793 or g.209992.CDS.2464 | -
FACOALI15: fatty-acid--CoA ligase (ISO15) | ATP + CoA + Fatty acid (Iso-C15:0) <=> AMP + fa3coa,Iso-C15:0 CoA Isopentadecanoyl-CoA + Diphosphate | cytosol | - | g.209992.CDS.2464 or g.209992.CDS.1793 or g.209992.CDS.4886 | -
FACOALI16: fatty-acid--CoA ligase (ISO16) | ATP + CoA + Fatty acid (iso-C16:0) <=> AMP + fa6coa,Iso-C16:0 CoA Isohexadecanoyl-CoA + Diphosphate | cytosol | - | g.209992.CDS.2464 or g.209992.CDS.4886 or g.209992.CDS.1793 | -
FACOALI17: fatty-acid--CoA ligase (ISO17) | ATP + CoA + Fatty acid (Iso-C17:0) <=> AMP + fa11coa, Iso-C17:0 CoA Isoheptadecanoyl-CoA + Diphosphate | cytosol | - | g.209992.CDS.2464 or g.209992.CDS.4886 or g.209992.CDS.1793 | -
HACD1: 3-hydroxyacyl-CoA dehydrogenase (acetoacetyl-CoA) | Acetoacetyl-CoA + H+ + NADH <=> (S)-3-hydroxybutanoyl-CoA(4-) + NAD+ | cytosol | 1.1.1.35 | ((g.209992.CDS.4618 or g.209992.CDS.2798 or g.209992.CDS.2668) and unknown gene) or (g.209992.CDS.4618 or g.209992.CDS.2798 or g.209992.CDS.2668) | -
HACD2: 3-hydroxyacyl-CoA dehydrogenase (3-oxohexanoyl-CoA) | 3-Oxohexanoyl-CoA + H+ + NADH <=> (S)-3-Hydroxyhexanoyl-CoA + NAD+ | cytosol | 1.1.1.211, 1.1.1.35 | (unknown gene and (g.209992.CDS.4618 or g.209992.CDS.2798 or g.209992.CDS.2668)) or (g.209992.CDS.2668 or g.209992.CDS.2798 or g.209992.CDS.4618) | -
HACD3: 3-hydroxyacyl-CoA dehydrogenase (3-oxooctanoyl-CoA) | 3-Oxooctanoyl-CoA + H+ + NADH <=> (S)-3-Hydroxyoctanoyl-CoA + NAD+ | cytosol | 1.1.1.211, 1.1.1.35 | ((g.209992.CDS.2668 or g.209992.CDS.2798 or g.209992.CDS.4618) and unknown gene) or (g.209992.CDS.2668 or g.209992.CDS.2798 or g.209992.CDS.4618) | -
ECOAH3: 3-hydroxyacyl-CoA dehydratase (3-hydroxyoctanoyl-CoA) | (S)-3-Hydroxyoctanoyl-CoA <=> H2O + trans-Oct-2-enoyl-CoA | cytosol | 4.2.1.17, 4.2.1.74 | g.209992.CDS.4618 or g.209992.CDS.2668 | -
HACD4: 3-hydroxyacyl-CoA dehydrogenase (3-oxodecanoyl-CoA) | 3-Oxodecanoyl-CoA + H+ + NADH <=> (S)-3-Hydroxydecanoyl-CoA + NAD+ | cytosol | 1.1.1.211, 1.1.1.35 | ((g.209992.CDS.4618 or g.209992.CDS.2668 or g.209992.CDS.2798) and unknown gene) or (g.209992.CDS.4618 or g.209992.CDS.2798 or g.209992.CDS.2668) | -
ECOAH4: 3-hydroxyacyl-CoA dehydratase (3-hydroxydecanoyl-CoA) | (S)-3-Hydroxydecanoyl-CoA <=> trans-Dec-2-enoyl-CoA + H2O | cytosol | 4.2.1.17, 4.2.1.74 | g.209992.CDS.2668 or g.209992.CDS.4618 | -
HACD5: 3-hydroxyacyl-CoA dehydrogenase (3-oxododecanoyl-CoA) | 3-Oxododecanoyl-CoA + H+ + NADH <=> (S)-3-Hydroxydodecanoyl-CoA + NAD+ | cytosol | 1.1.1.211, 1.1.1.35 | (unknown gene and (g.209992.CDS.4618 or g.209992.CDS.2668 or g.209992.CDS.2798)) or (g.209992.CDS.2668 or g.209992.CDS.2798 or g.209992.CDS.4618) | -
ECOAH5: 3-hydroxyacyl-CoA dehydratase (3-hydroxydodecanoyl-CoA) | (S)-3-Hydroxydodecanoyl-CoA <=> trans-Dodec-2-enoyl-CoA + H2O | cytosol | 4.2.1.17, 4.2.1.74 | g.209992.CDS.4618 or g.209992.CDS.2668 | -
HACD6: 3-hydroxyacyl-CoA dehydrogenase (3-oxotetradecanoyl-CoA) | 3-Oxotetradecanoyl-CoA + H+ + NADH <=> (S)-3-Hydroxytetradecanoyl-CoA + NAD+ | cytosol | 1.1.1.211, 1.1.1.35 | (unknown gene and (g.209992.CDS.2798 or g.209992.CDS.2668 or g.209992.CDS.4618)) or (g.209992.CDS.2798 or g.209992.CDS.2668 or g.209992.CDS.4618) | -
ECOAH6: 3-hydroxyacyl-CoA dehydratase (3-hydroxytetradecanoyl-CoA) | (S)-3-Hydroxytetradecanoyl-CoA <=> H2O + trans-Tetradec-2-enoyl-CoA | cytosol | 4.2.1.17, 4.2.1.74 | g.209992.CDS.2668 or g.209992.CDS.4618 | -
HACD7: 3-hydroxyacyl-CoA dehydrogenase (3-oxohexadecanoyl-CoA) | 3-oxopalmitoyl-CoA(4-) + H+ + NADH <=> (S)-3-Hydroxyhexadecanoyl-CoA + NAD+ | cytosol | 1.1.1.211, 1.1.1.35 | (unknown gene and (g.209992.CDS.4618 or g.209992.CDS.2668 or g.209992.CDS.2798)) or (g.209992.CDS.2798 or g.209992.CDS.2668 or g.209992.CDS.4618) | -
ECOAH7: 3-hydroxyacyl-CoA dehydratase (3-hydroxyhexadecanoyl-CoA) | (S)-3-Hydroxyhexadecanoyl-CoA <=> H2O + trans-Hexadec-2-enoyl-CoA | cytosol | 4.2.1.17, 4.2.1.74 | g.209992.CDS.4618 or g.209992.CDS.2668 | -
HADPCOADH3: 3-hydroxyadipyl-CoA dehydrogenase (NADH) | (3S)-3-Hydroxyadipyl-CoA + NAD+ => H+ + NADH + 3-Oxoadipyl-CoA | cytosol | 1.1.1.157, 1.1.1.35 | ((g.209992.CDS.4618 or g.209992.CDS.2798 or g.209992.CDS.2668) and unknown gene) or (g.209992.CDS.4618 or g.209992.CDS.2668 or g.209992.CDS.2798) | -
KAS14: beta-ketoacyl-ACP synthase | Acetyl-ACP + H+ + Malonyl-[acyl-carrier protein] => acyl carrier protein + Acetoacetyl-ACP + CO2 | cytosol | 2.3.1.-, 2.3.1.179, 2.3.1.180 | (g.209992.CDS.1624 and (g.209992.CDS.1079 or g.209992.CDS.1313)) or g.209992.CDS.2012 | -
3OAR40: 3-oxoacyl-[acyl-carrier-protein] reductase (n-C4:0) | Acetoacetyl-ACP + H+ + NADPH <=> (3R)-3-Hydroxyacyl-[acyl-carrier protein] + NADP+ | cytosol | 1.1.1.100 | g.209992.CDS.883 or g.209992.CDS.1769 or g.209992.CDS.1264 or g.209992.CDS.1621 or g.209992.CDS.1467 or g.209992.CDS.4627 or g.209992.CDS.154 | -
3HAD40: 3-hydroxyacyl-[acyl-carrier-protein] dehydratase (n-C4:0) | (3R)-3-Hydroxyacyl-[acyl-carrier protein] => But-2-enoyl-[acyl-carrier protein] + H2O | cytosol | 4.2.1.58 | g.209992.CDS.1560 or g.209992.CDS.75 | -
EAR40x: enoyl-[acyl-carrier-protein] reductase (NADH) (n-C4:0) | But-2-enoyl-[acyl-carrier protein] + H+ + NADH => Butyryl-ACP (n-C4:0ACP) + NAD+ | cytosol | 2.3.1.- | g.209992.CDS.1603 | -
3OAS60: 3-oxoacyl-[acyl-carrier-protein] synthase (n-C6:0) | Butyryl-ACP (n-C4:0ACP) + H+ + Malonyl-[acyl-carrier protein] => 3-Oxohexanoyl-[acyl-carrier protein] + acyl carrier protein + CO2 | cytosol | 2.3.1.86 | ((g.209992.CDS.1313 or g.209992.CDS.1079) and g.209992.CDS.1624) or g.209992.CDS.2012 | -
3OAR60: 3-oxoacyl-[acyl-carrier-protein] reductase (n-C6:0) | 3-Oxohexanoyl-[acyl-carrier protein] + H+ + NADPH <=> (R)-3-Hydroxyhexanoyl-[acyl-carrier protein] + NADP+ | cytosol | 1.1.1.100, 2.3.1.-, 2.3.1.85 | g.209992.CDS.1621 or g.209992.CDS.1264 or g.209992.CDS.1769 or g.209992.CDS.883 or g.209992.CDS.1467 or g.209992.CDS.4627 or g.209992.CDS.154 | -
3HAD60: 3-hydroxyacyl-[acyl-carrier-protein] dehydratase (n-C6:0) | (R)-3-Hydroxyhexanoyl-[acyl-carrier protein] => H2O + trans-Hex-2-enoyl-[acyl-carrier protein] | cytosol | 2.3.1.-, 2.3.1.85, 2.3.1.86 | g.209992.CDS.1560 or g.209992.CDS.75 | -
EAR60x: enoyl-[acyl-carrier-protein] reductase (NADH) (n-C6:0) | H+ + NADH + trans-Hex-2-enoyl-[acyl-carrier protein] => Hexanoyl-ACP (n-C6:0ACP) + NAD+ | cytosol | 2.3.1.- | g.209992.CDS.1603 | -
3OAS80: 3-oxoacyl-[acyl-carrier-protein] synthase (n-C8:0) | H+ + Hexanoyl-ACP (n-C6:0ACP) + Malonyl-[acyl-carrier protein] => 3-Oxooctanoyl-[acyl-carrier protein] + acyl carrier protein + CO2 | cytosol | 2.3.1.86 | (g.209992.CDS.1624 and (g.209992.CDS.1313 or g.209992.CDS.1079)) or g.209992.CDS.2012 | -
3OAR80: 3-oxoacyl-[acyl-carrier-protein] reductase (n-C8:0) | 3-Oxooctanoyl-[acyl-carrier protein] + H+ + NADPH <=> (R)-3-Hydroxyoctanoyl-[acyl-carrier protein] + NADP+ | cytosol | 1.1.1.100, 2.3.1.-, 2.3.1.85 | g.209992.CDS.1621 or g.209992.CDS.1264 or g.209992.CDS.1769 or g.209992.CDS.883 or g.209992.CDS.4627 or g.209992.CDS.1467 or g.209992.CDS.154 | -
3HAD80: 3-hydroxyacyl-[acyl-carrier-protein] dehydratase (n-C8:0) | (R)-3-Hydroxyoctanoyl-[acyl-carrier protein] => H2O + trans-Oct-2-enoyl-[acyl-carrier protein] | cytosol | 2.3.1.-, 2.3.1.85, 2.3.1.86 | g.209992.CDS.1560 or g.209992.CDS.75 | -
EAR80x: enoyl-[acyl-carrier-protein] reductase (NADH) (n-C8:0) | H+ + NADH + trans-Oct-2-enoyl-[acyl-carrier protein] => NAD+ + Octanoyl-ACP (n-C8:0ACP) | cytosol | 2.3.1.- | g.209992.CDS.1603 | -
3OAS100: 3-oxoacyl-[acyl-carrier-protein] synthase (n-C10:0) | H+ + Malonyl-[acyl-carrier protein] + Octanoyl-ACP (n-C8:0ACP) => 3-Oxodecanoyl-[acyl-carrier protein] + acyl carrier protein + CO2 | cytosol | 2.3.1.86 | ((g.209992.CDS.1313 or g.209992.CDS.1079) and g.209992.CDS.1624) or g.209992.CDS.2012 | -
3OAR100: 3-oxoacyl-[acyl-carrier-protein] reductase (n-C10:0) | 3-Oxodecanoyl-[acyl-carrier protein] + H+ + NADPH <=> (R)-3-Hydroxydecanoyl-[acyl-carrier protein] + NADP+ | cytosol | 1.1.1.100, 2.3.1.-, 2.3.1.85 | g.209992.CDS.1264 or g.209992.CDS.1621 or g.209992.CDS.883 or g.209992.CDS.1769 or g.209992.CDS.4627 or g.209992.CDS.1467 or g.209992.CDS.154 | -
3HAD100: 3-hydroxyacyl-[acyl-carrier-protein] dehydratase (n-C10:0) | (R)-3-Hydroxydecanoyl-[acyl-carrier protein] => H2O + trans-Dec-2-enoyl-[acyl-carrier protein] | cytosol | 2.3.1.-, 2.3.1.85, 2.3.1.86 | g.209992.CDS.1560 or g.209992.CDS.75 or g.209992.CDS.1560 | -
EAR100x: enoyl-[acyl-carrier-protein] reductase (NADH) (n-C10:0) | H+ + NADH + trans-Dec-2-enoyl-[acyl-carrier protein] => Decanoyl-ACP (n-C10:0ACP) + NAD+ | cytosol | 2.3.1.- | g.209992.CDS.1603 | -
3OAS120: 3-oxoacyl-[acyl-carrier-protein] synthase (n-C12:0) | Decanoyl-ACP (n-C10:0ACP) + H+ + Malonyl-[acyl-carrier protein] => 3-Oxododecanoyl-[acyl-carrier protein] + acyl carrier protein + CO2 | cytosol | 2.3.1.86 | (g.209992.CDS.1624 and (g.209992.CDS.1079 or g.209992.CDS.1313)) or g.209992.CDS.2012 | -
3OAR120: 3-oxoacyl-[acyl-carrier-protein] reductase (n-C12:0) | 3-Oxododecanoyl-[acyl-carrier protein] + H+ + NADPH <=> (R)-3-Hydroxydodecanoyl-[acyl-carrier protein] + NADP+ | cytosol | 1.1.1.100, 2.3.1.-, 2.3.1.85 | g.209992.CDS.1769 or g.209992.CDS.883 or g.209992.CDS.1264 or g.209992.CDS.1621 or g.209992.CDS.1467 or g.209992.CDS.4627 or g.209992.CDS.154 | -
3HAD120: 3-hydroxyacyl-[acyl-carrier-protein] dehydratase (n-C12:0) | (R)-3-Hydroxydodecanoyl-[acyl-carrier protein] => H2O + trans-Dodec-2-enoyl-[acyl-carrier protein] | cytosol | 2.3.1.-, 2.3.1.85, 2.3.1.86 | g.209992.CDS.1560 or g.209992.CDS.75 or g.209992.CDS.1560 | -
EAR120x: enoyl-[acyl-carrier-protein] reductase (NADH) (n-C12:0) | H+ + NADH + trans-Dodec-2-enoyl-[acyl-carrier protein] => Dodecanoyl-ACP (n-C12:0ACP) + NAD+ | cytosol | 2.3.1.- | g.209992.CDS.1603 | -